Flavonoid, isoflavonoid, and polyphenol metabolism in Campylobacter jejuni subsp jejuni 2008 831
Subsystem of AGORA2 Campylobacter jejuni subsp jejuni 2008 831, a genome-scale metabolic model of Campylobacter jejuni subsp jejuni 2008 831, version 2.01. It holds 15 reactions and 10 genes.

1. Gamma-Coniceine reductase (GCNCNR)
   gamma-Coniceine + NADPH <=> Coniine + NADP+  (cytosol)
   Genes: WP_002868218.1

2. hydroxycinnamoyl-CoA:anthocyanidin 3,5-diglucoside 5-O-glucoside-6-O-hydroxycinnamoyltransferase (HCCOAHCLT)
   Caffeoyl-CoA + Pelargonidin 3,5-di-beta-D-glucoside <=> CoA + H+ + Pelargonidin 3-glucoside 5-caffeoylglucoside  (cytosol)
   Genes: CJE161_RS05650

3. hydroxycinnamoyl-CoA:anthocyanidin 3,5-diglucoside 5-O-glucoside-6-O-hydroxycinnamoyltransferase (HCCOAHCMLT)
   Caffeoyl-CoA + Delphinidin 3,5-diglucoside <=> CoA + Delphinidin 3-glucoside 5-caffoyl-glucoside + H+  (cytosol)
   Genes: CJE161_RS05650

4. hydroxycinnamoyl-CoA:anthocyanidin 3,5-diglucoside 5-O-glucoside-6-O-hydroxycinnamoyltransferase (HCCOAHCT)
   4-coumaroyl-CoA(4-) + Pelargonidin 3,5-di-beta-D-glucoside <=> Pelargonidin 3-O-beta-D-glucoside 5-O-(6-coumaroyl-beta-D-glucoside) + CoA  (cytosol)
   Genes: CJE161_RS05650

5. hydroxycinnamoyl-CoA:anthocyanidin 3,5-diglucoside 5-O-glucoside-6-O-hydroxycinnamoyltransferase (HCLCOAHCT)
   4-coumaroyl-CoA(4-) + Delphinidin 3,5-diglucoside <=> Delphinidin 3-O-beta-D-glucoside 5-O-(6-coumaroyl-beta-D-glucoside) + CoA  (cytosol)
   Genes: CJE161_RS05650

6. hydroxycinnamoyl-CoA:anthocyanidin 3,5-diglucoside 5-O-glucoside-6-O-hydroxycinnamoyltransferase (HCMLCOAHCLT)
   Caffeoyl-CoA + Cyanin <=> Cyanidin 3-glucoside 5-caffeoylglucoside + CoA + H+  (cytosol)
   Genes: CJE161_RS05650

7. hydroxycinnamoyl-CoA:anthocyanidin 3,5-diglucoside 5-O-glucoside-6-O-hydroxycinnamoyltransferase (HCMLCOAHCT)
   4-coumaroyl-CoA(4-) + Cyanin <=> Cyanidin 3-O-beta-D-glucoside 5-O-(6-coumaroyl-beta-D-glucoside) + CoA  (cytosol)
   Genes: CJE161_RS05650

8. Malonyl-CoA:anthranilate N-malonyltransferase (MCOAMT)
   anthranilate + Malonyl-CoA <=> CoA + N-Malonylanthranilate  (cytosol)
   Genes: WP_002851311.1 or CJE161_RS05515

9. S-adenosyl-L-methionine:16-methoxy-2,3-dihydro-3-hydroxytabersonine N-methyltransferase (MDHHTMT)
   16-Methoxy-2,3-dihydro-3-hydroxytabersonine + S-Adenosyl-L-methionine <=> S-Adenosyl-L-homocysteine + Deacetoxyvindoline + H+  (cytosol)
   Genes: CJE161_RS06510 or WP_002854572.1

10. S-Adenosyl-L-methionine:5,7,4-trihydroxyflavone 4-O-methyltransferase (SMTHFMT)
   S-Adenosyl-L-methionine + Apigenin <=> Acacetin + S-Adenosyl-L-homocysteine + H+  (cytosol)
   Genes: CJE161_RS00920

11. (R)-mandelate:NAD+ 2-oxidoreductase (MNDLTOR)
   NAD+ + (R)-Mandelate <=> Benzoylformate + H+ + NADH  (cytosol)
   Genes: CJE161_RS07090 or WP_002890030.1

12. (R)-(+)-Citronellal:NAD+ Oxidoreductase (RCTRNLOR)
   H2O + NAD+ + (R)-(+)-Citronellal <=> Citronellate + 2 H+ + NADH  (cytosol)
   Genes: WP_002890030.1 or CJE161_RS07090

13. (S)-(-)-Citronellal:NAD+ Oxidoreductase (SCTRNLOR)
   H2O + NAD+ + (S)-3,7-Dimethyloct-6-enal <=> Citronellate + 2 H+ + NADH  (cytosol)
   Genes: CJE161_RS07090 or WP_002890030.1

14. violaxanthin-neoxanthin isomerase (epoxide-opening) (VXNTHNNI)
   Violaxanthin <=> Neoxanthin  (cytosol)
   Genes: WP_002852934.1

15. violaxanthin-neoxanthin isomerase (epoxide-opening) (VXTHNNXI)
   9-cis-Neoxanthin <=> 9-cis-Violaxanthin  (cytosol)
   Genes: WP_002852934.1